One subsystem of Phycisphaera-mikurensis (paromita98/RECONSTRUCTION-OF-GENOME-SCALE-METABOLIC-MODEL), a genome-scale metabolic model of Phycisphaera mikurensis: 9 reactions and 1 gene.

1. GTP 7,8-8,9-dihydrolase (diphosphate-forming), EC 3.5.4.25
   3 H2O + GTP → 3 H+ + Formate + PPi + 2,5-Diamino-6-(5'-phosphoribosylamino)-4-pyrimidineone  (cytosol)
   Genes: NC_017080_1_46338_45154
   KEGG R00425; MetaNetX MNXR100455

2. 2,5-Diamino-6-hydroxy-4-(5-phosphoribosylamino)-pyrimidine 2-aminohydrolase, EC 3.5.4.26
   H+ + H2O + 2,5-Diamino-6-(5'-phosphoribosylamino)-4-pyrimidineone → NH3 + 5-Amino-6--5-phosphoribosylaminouracil  (cytosol)
   KEGG R03459; MetaNetX MNXR97435

3. D-ribulose 5-phosphate formate-lyase (L-3,4-dihydroxybutan-2-one 4-phosphate-forming), EC 4.1.99.12
   D-Ribulose5-phosphate → H+ + Formate + 3-4-dihydroxy-2-butanone4-phosphate  (cytosol)
   Genes: NC_017080_1_46338_45154
   KEGG R07281; MetaNetX MNXR97178

4. 5-amino-6-(D-ribitylamino)uracil butanedionetransferase, EC 2.5.1.78
   4--1-D-Ribitylamino-5-aminouracil + 3-4-dihydroxy-2-butanone4-phosphate ⇌ H+ + 2 H2O + 6-7-Dimethyl-8--1-D-ribityllumazine + Phosphate  (cytosol)
   KEGG R04457; MetaNetX MNXR97501

5. 6,7-Dimethyl-8-(1-D-ribityl)lumazine:6,7-dimethyl-8-(1-D-ribityl)lumazine 2,3-butanediyltransferase, EC 2.5.1.9
   H+ + 2 6-7-Dimethyl-8--1-D-ribityllumazine → Riboflavin + 4--1-D-Ribitylamino-5-aminouracil  (cytosol)
   KEGG R00066; MetaNetX MNXR103430

6. ATP:riboflavin 5'-phosphotransferase, EC 2.7.1.26
   Riboflavin + ATP → H+ + ADP + FMN  (cytosol)
   KEGG R00549; MetaNetX MNXR103429

7. ATP:FMN adenylyltransferase, EC 2.7.7.2
   ATP + FMN ⇌ PPi + FAD  (cytosol)
   KEGG R00161; MetaNetX MNXR95501

8. 2,5-diamino-6-ribitylamino-4(3H)-pyrimidinone 5'-phosphate deaminase, EC 3.5.4.26
   H+ + H2O + 2,5-diamino-6-ribitylamino-4(3H)-pyrimidinone 5'-phosphate → NH3 + 5-Amino-6--5-phosphoribitylaminouracil  (cytosol)
   KEGG R09377; MetaNetX MNXR112805

9. pyrimidine phosphatase, EC 3.1.3.104
   H2O + 5-Amino-6--5-phosphoribitylaminouracil → 4--1-D-Ribitylamino-5-aminouracil + Phosphate  (cytosol)
   KEGG R07280; MetaNetX MNXR96145

Subsystem: flavin biosynthesis III (fungi)